# Metabolic pathways - Spiroplasma monobiae (part 2 of 2)
KEGG pathway smoo01100
Organism: Spiroplasma monobiae (Prokaryotes > Bacteria > Mycoplasmatota > Spiroplasma)
Genes are placed on KEGG's reference pathway by orthology. The organism may not use every step.
Only part of this genome's gene assignments is listed here.

## Further reactions
Pyruvate <=> Acetyl-CoA. Pyruvate + CoA + NAD+ <=> Acetyl-CoA + CO2 + NADH + H+ (R00209, EC 1.2.1.104). Catalysed by pyruvate dehydrogenase E1 component subunit alpha: pdhA (SMONO_v1c01230); pyruvate dehydrogenase E1 component subunit beta: pdhB (SMONO_v1c01240); dihydrolipoyl dehydrogenase: pdhD; pyruvate dehydrogenase E2 component (dihydrolipoyllysine-residue acetyltransferase): pdhC (SMONO_v1c01250).
Pyruvate <=> (S)-Lactate. (S)-Lactate + NAD+ <=> Pyruvate + NADH + H+ (R00703, EC 1.1.1.27). Catalysed by L-lactate dehydrogenase: ldh (SMONO_v1c07120).
Phosphoenolpyruvate <=> Pyruvate. Nucleoside triphosphate + Pyruvate <=> NDP + Phosphoenolpyruvate (R02320, EC 2.7.1.40). Catalysed by pyruvate kinase: pyk.
2-Oxoglutarate <=> Succinyl-CoA. 2-Oxoglutarate + CoA + NAD+ <=> Succinyl-CoA + CO2 + NADH + H+ (R08549, EC 1.2.1.105). Catalysed by dihydrolipoyl dehydrogenase: pdhD.
GTP <=> Guanosine 3'-diphosphate 5'-triphosphate. ATP + GTP <=> AMP + Guanosine 3'-diphosphate 5'-triphosphate (R00429, EC 2.7.6.5). Catalysed by GTP diphosphokinase / guanosine-3',5'-bis(diphosphate) 3'-diphosphatase: relA (SMONO_v1c03540).
Guanosine 3',5'-bis(diphosphate) <=> GDP. Guanosine 3',5'-bis(diphosphate) + H2O <=> GDP + Diphosphate (R00336, EC 3.1.7.2). Catalysed by GTP diphosphokinase / guanosine-3',5'-bis(diphosphate) 3'-diphosphatase: relA.
GDP <=> GTP. GTP + Pyruvate <=> GDP + Phosphoenolpyruvate (R00430, EC 2.7.1.40). Catalysed by pyruvate kinase: pyk.
Guanine <=> GMP. GMP + Diphosphate <=> Guanine + 5-Phospho-alpha-D-ribose 1-diphosphate (R01229, EC 2.4.2.8). Catalysed by hypoxanthine phosphoribosyltransferase: hprT (SMONO_v1c01790), hprT (SMONO_v1c07950).
Xanthine <=> Xanthosine 5'-phosphate. Xanthosine 5'-phosphate + Diphosphate <=> Xanthine + 5-Phospho-alpha-D-ribose 1-diphosphate (R02142, EC 2.4.2.8). Catalysed by hypoxanthine phosphoribosyltransferase: hprT.
Xanthosine <=> Xanthine. Xanthosine + Orthophosphate <=> Xanthine + alpha-D-Ribose 1-phosphate (R02297, EC 2.4.2.1). Catalysed by purine-nucleoside phosphorylase: deoD.
dGTP <=> dGMP. dGTP + H2O <=> dGMP + Diphosphate (R01855, EC 3.6.1.-). Catalysed by XTP/dITP diphosphohydrolase: rdgB (SMONO_v1c03390).
Deoxyguanosine <=> Guanine. Deoxyguanosine + Orthophosphate <=> Guanine + 2-Deoxy-D-ribose 1-phosphate (R01969, EC 2.4.2.1). Catalysed by purine-nucleoside phosphorylase: deoD.
Dihydrofolate <=> Folate. Dihydrofolate + NAD+ <=> Folate + NADH + H+ (R02235, EC 1.5.1.3). Catalysed by dihydrofolate reductase: dfrA.
Folate <=> Tetrahydrofolate. Tetrahydrofolate + 2 NAD+ <=> Folate + 2 NADH + 2 H+ (R00937, EC 1.5.1.3). Catalysed by dihydrofolate reductase: dfrA.
Tetrahydrofolate <=> 10-Formyltetrahydrofolate. L-Methionyl-tRNA + 10-Formyltetrahydrofolate <=> Tetrahydrofolate + N-Formylmethionyl-tRNA (R03940, EC 2.1.2.9). Catalysed by methionyl-tRNA formyltransferase: fmt (SMONO_v1c02950).
Folate <=> Tetrahydrofolate. Tetrahydrofolate + 2 NADP+ <=> Folate + 2 NADPH + 2 H+ (R00940, EC 1.5.1.3). Catalysed by dihydrofolate reductase: dfrA.
Dihydrofolate <=> Folate. Dihydrofolate + NADP+ <=> Folate + NADPH + H+ (R02236, EC 1.5.1.3). Catalysed by dihydrofolate reductase: dfrA.
Thiosulfate <=> Sulfite. Thiosulfate + Cyanide ion <=> Sulfite + Thiocyanate (R01931, EC 2.8.1.1). Catalysed by thiosulfate sulfurtransferase: SMONO_v1c02040.
Adenosine <=> Adenine. Adenosine + Orthophosphate <=> Adenine + alpha-D-Ribose 1-phosphate (R01561, EC 2.4.2.1). Catalysed by purine-nucleoside phosphorylase: deoD.
AMP <=> Adenine. AMP + Diphosphate <=> Adenine + 5-Phospho-alpha-D-ribose 1-diphosphate (R00190, EC 2.4.2.7). Catalysed by adenine phosphoribosyltransferase: apt (SMONO_v1c03500).
dATP <=> dADP. dATP + Pyruvate <=> dADP + Phosphoenolpyruvate (R01138, EC 2.7.1.40). Catalysed by pyruvate kinase: pyk.
dADP <=> dAMP. ATP + dAMP <=> ADP + dADP (R01547, EC 2.7.4.3). Catalysed by adenylate kinase: adk.
Deoxyadenosine <=> Adenine. Deoxyadenosine + Orthophosphate <=> Adenine + 2-Deoxy-D-ribose 1-phosphate (R02557, EC 2.4.2.1). Catalysed by purine-nucleoside phosphorylase: deoD.
1-(5'-Phosphoribosyl)-5-amino-4-imidazolecarboxamide <=> 5-Amino-4-imidazolecarboxyamide. 1-(5'-Phosphoribosyl)-5-amino-4-imidazolecarboxamide + Diphosphate <=> 5-Amino-4-imidazolecarboxyamide + 5-Phospho-alpha-D-ribose 1-diphosphate (R04378, EC 2.4.2.7). Catalysed by adenine phosphoribosyltransferase: apt.
Hypoxanthine <=> Deoxyinosine. Deoxyinosine + Orthophosphate <=> Hypoxanthine + 2-Deoxy-D-ribose 1-phosphate (R02748, EC 2.4.2.1). Catalysed by purine-nucleoside phosphorylase: deoD.
IMP <=> Hypoxanthine. IMP + Diphosphate <=> Hypoxanthine + 5-Phospho-alpha-D-ribose 1-diphosphate (R01132, EC 2.4.2.8). Catalysed by hypoxanthine phosphoribosyltransferase: hprT.
IMP <=> GMP. IMP + Ammonia + NADP+ <=> GMP + NADPH + H+ (R01134, EC 1.7.1.7). Catalysed by GMP reductase: guaC (SMONO_v1c03750).
Dimethylallyl diphosphate <=> tRNA containing 6-isopentenyladenosine. Dimethylallyl diphosphate + tRNA adenine <=> Diphosphate + tRNA containing 6-isopentenyladenosine (R01122, EC 2.5.1.75). Catalysed by tRNA dimethylallyltransferase: miaA (SMONO_v1c03350).
D-Fructose <=> D-Fructose 6-phosphate. ATP + D-Fructose <=> ADP + D-Fructose 6-phosphate (R00760, EC 2.7.1.4). Catalysed by fructokinase: scrK (SMONO_v1c04760).
D-Fructose 1-phosphate <=> Glycerone phosphate. D-Fructose 1-phosphate <=> Glycerone phosphate + D-Glyceraldehyde (R02568, EC 4.1.2.13). Catalysed by fructose-bisphosphate aldolase, class II: fbaA.
D-Fructose 1-phosphate <=> D-Fructose 1,6-bisphosphate. ATP + D-Fructose 1-phosphate <=> ADP + D-Fructose 1,6-bisphosphate (R13203, EC 2.7.1.56). Catalysed by 1-phosphofructokinase: fruK (SMONO_v1c03570).
D-Fructose <=> D-Fructose 1-phosphate. Protein N(pi)-phospho-L-histidine + D-Fructose <=> Protein histidine + D-Fructose 1-phosphate (R03232, EC 2.7.1.202). Catalysed by fructose PTS system EIIBC or EIIC component: fruA (SMONO_v1c03580), fruB (SMONO_v1c04850).
beta-D-Glucose <=> beta-D-Glucose 6-phosphate. ATP + beta-D-Glucose <=> ADP + beta-D-Glucose 6-phosphate (R01600, EC 2.7.1.2). Catalysed by glucokinase: glk.
alpha-D-Glucose 6-phosphate <=> alpha-D-Glucose. Protein N(pi)-phospho-L-histidine + D-Glucose <=> Protein histidine + alpha-D-Glucose 6-phosphate (R02738, EC 2.7.1.199). Catalysed by sugar PTS system EIIA component: crr (SMONO_v1c01070); glucose PTS system EIICB or EIICBA component: ptsG (SMONO_v1c01610), ptsG (SMONO_v1c03900).
Cytidine <=> Uridine. Cytidine + H2O <=> Uridine + Ammonia (R01878, EC 3.5.4.5). Catalysed by cytidine deaminase: cdd (SMONO_v1c05550).
Cytidine <=> Cytosine. Cytidine + Orthophosphate <=> Cytosine + alpha-D-Ribose 1-phosphate (R02296, EC 2.4.2.2). Catalysed by pyrimidine-nucleoside phosphorylase: deoA.
CMP <=> Cytidine. ATP + Cytidine <=> ADP + CMP (R00513, EC 2.7.1.48). Catalysed by uridine kinase: udk (SMONO_v1c03770).
CMP <=> Cytidine. UTP + Cytidine <=> UDP + CMP (R00516). Catalysed by uridine kinase: udk.
CMP <=> Cytidine. GTP + Cytidine <=> GDP + CMP (R00517, EC 2.7.1.48). Catalysed by uridine kinase: udk.
CMP <=> Cytidine. dATP + Cytidine <=> dADP + CMP (R01548). Catalysed by uridine kinase: udk.
CMP <=> Cytidine. dGTP + Cytidine <=> dGDP + CMP (R02091). Catalysed by uridine kinase: udk.
CMP <=> Cytidine. dCTP + Cytidine <=> dCDP + CMP (R02371). Catalysed by uridine kinase: udk.
CMP <=> Cytidine. dUTP + Cytidine <=> dUDP + CMP (R02372). Catalysed by uridine kinase: udk.
CDP <=> CMP. ATP + CMP <=> ADP + CDP (R00512, EC 2.7.4.25). Catalysed by CMP/dCMP kinase: cmk (SMONO_v1c02420).
dUDP <=> dUMP. ATP + dUMP <=> ADP + dUDP (R02098, EC 2.7.4.9). Catalysed by dTMP kinase: tmk.
dUMP <=> dCMP. dCMP + H2O <=> dUMP + Ammonia (R01663, EC 3.5.4.12). Catalysed by dCMP deaminase: comEB (SMONO_v1c05820).
Chitin <=> N-Acetyl-D-glucosamine. Chitin + H2O <=> N-Acetyl-D-glucosamine + Chitin (R01206, EC 3.2.1.14). Catalysed by chitinase: SMONO_v1c03650.
Chitin <=> Chitobiose. Chitin + H2O <=> Chitobiose + Chitin (R02334, EC 3.2.1.14). Catalysed by chitinase: SMONO_v1c03650.
Hydroxyproline <=> L-1-Pyrroline-3-hydroxy-5-carboxylate. Hydroxyproline + NAD+ <=> L-1-Pyrroline-3-hydroxy-5-carboxylate + NADH + H+ (R03291, EC 1.5.1.2). Catalysed by pyrroline-5-carboxylate reductase: proC.
Hydroxyproline <=> L-1-Pyrroline-3-hydroxy-5-carboxylate. Hydroxyproline + NADP+ <=> L-1-Pyrroline-3-hydroxy-5-carboxylate + NADPH + H+ (R03293, EC 1.5.1.2). Catalysed by pyrroline-5-carboxylate reductase: proC.
alpha-D-Ribose 1-phosphate <=> D-Ribose 5-phosphate (R01057, EC 5.4.2.2). Catalysed by phosphoglucomutase: manB.
UMP <=> Uracil. UMP + Diphosphate <=> Uracil + 5-Phospho-alpha-D-ribose 1-diphosphate (R00966, EC 2.4.2.9). Catalysed by uracil phosphoribosyltransferase: upp (SMONO_v1c00470).
UMP <=> Uridine. UTP + Uridine <=> UDP + UMP (R00967). Catalysed by uridine kinase: udk.
UMP <=> Uridine. GTP + Uridine <=> GDP + UMP (R00968, EC 2.7.1.48). Catalysed by uridine kinase: udk.
UMP <=> Uridine. ITP + Uridine <=> IDP + UMP (R00970). Catalysed by uridine kinase: udk.
UMP <=> Uridine. dGTP + Uridine <=> dGDP + UMP (R01880). Catalysed by uridine kinase: udk.
UMP <=> Uridine. dTTP + Uridine <=> dTDP + UMP (R02097). Catalysed by uridine kinase: udk.
UMP <=> Uridine. dCTP + Uridine <=> dCDP + UMP (R02327). Catalysed by uridine kinase: udk.
UMP <=> Uridine. dUTP + Uridine <=> dUDP + UMP (R02332). Catalysed by uridine kinase: udk.
Thiamin diphosphate <=> Thiamin monophosphate. Thiamin diphosphate + H2O <=> Thiamin monophosphate + Orthophosphate (R00615, EC 3.6.1.-). Catalysed by ribosome biogenesis GTPase / thiamine phosphate phosphatase: engC.
Thiamin diphosphate <=> Thiamin triphosphate. Thiamin diphosphate + ADP <=> Thiamin triphosphate + AMP (R11319, EC 2.7.4.3). Catalysed by adenylate kinase: adk.
Sucrose <=> D-Glucose + D-Fructose. Sucrose + H2O <=> D-Fructose + D-Glucose (R00801, EC 3.2.1.26). Catalysed by beta-fructofuranosidase: scrB (SMONO_v1c04770).
Nicotinate D-ribonucleotide <=> Nicotinate. Nicotinate D-ribonucleotide + Diphosphate + ADP + Orthophosphate <=> Nicotinate + 5-Phospho-alpha-D-ribose 1-diphosphate + ATP + H2O + H+ (R01724, EC 6.3.4.21). Catalysed by nicotinate phosphoribosyltransferase: pncB (SMONO_v1c06970).
Nicotinate <=> Nicotinamide. Nicotinamide + H2O <=> Nicotinate + Ammonia (R01268, EC 3.5.1.19). Catalysed by nicotinamidase/pyrazinamidase: pncA (SMONO_v1c02840).
Nicotinate D-ribonucleoside <=> Nicotinate. Nicotinate D-ribonucleoside + Orthophosphate <=> Nicotinate + alpha-D-Ribose 1-phosphate + H+ (R02295, EC 2.4.2.1). Catalysed by purine-nucleoside phosphorylase: deoD.
NAD+ <=> NADP+. ATP + NAD+ <=> ADP + NADP+ (R00104, EC 2.7.1.23). Catalysed by NAD+ kinase: ppnK (SMONO_v1c02020).
dGDP <=> dGTP. dGTP + Pyruvate <=> dGDP + Phosphoenolpyruvate (R01858, EC 2.7.1.40). Catalysed by pyruvate kinase: pyk.
dGDP <=> dGMP. ATP + dGMP <=> ADP + dGDP (R02090, EC 2.7.4.8). Catalysed by guanylate kinase: gmk.
dCDP <=> dCMP. ATP + dCMP <=> ADP + dCDP (R01665, EC 2.7.4.25). Catalysed by CMP/dCMP kinase: cmk.
Thymine <=> Thymidine. Thymidine + Orthophosphate <=> Thymine + 2-Deoxy-D-ribose 1-phosphate (R01570, EC 2.4.2.2). Catalysed by pyrimidine-nucleoside phosphorylase: deoA.
Thymidine <=> dTMP. ATP + Thymidine <=> ADP + dTMP (R01567, EC 2.7.1.21). Catalysed by thymidine kinase: tdk (SMONO_v1c07730).
Tetrahydrobiopterin <=> 7,8-Dihydrobiopterin. Tetrahydrobiopterin + NADP+ <=> 7,8-Dihydrobiopterin + NADPH + H+ (R11765, EC 1.5.1.3). Catalysed by dihydrofolate reductase: dfrA.
Propanoate <=> Propanoyl phosphate. ATP + Propanoate <=> ADP + Propanoyl phosphate (R01353, EC 2.7.2.1). Catalysed by acetate kinase: ackA.
D-Tagatose 6-phosphate <=> D-Tagatose 1,6-bisphosphate. D-Tagatose 6-phosphate + ATP <=> D-Tagatose 1,6-bisphosphate + ADP (R03236, EC 2.7.1.11). Catalysed by 6-phosphofructokinase 1: pfkA.
D-Tagatose 6-phosphate <=> D-Tagatose 1,6-bisphosphate. CTP + D-Tagatose 6-phosphate <=> CDP + D-Tagatose 1,6-bisphosphate (R03237, EC 2.7.1.11). Catalysed by 6-phosphofructokinase 1: pfkA.
D-Tagatose 6-phosphate <=> D-Tagatose 1,6-bisphosphate. UTP + D-Tagatose 6-phosphate <=> UDP + D-Tagatose 1,6-bisphosphate (R03238, EC 2.7.1.11). Catalysed by 6-phosphofructokinase 1: pfkA.
D-Tagatose 6-phosphate <=> D-Tagatose 1,6-bisphosphate. ITP + D-Tagatose 6-phosphate <=> IDP + D-Tagatose 1,6-bisphosphate (R03239, EC 2.7.1.11). Catalysed by 6-phosphofructokinase 1: pfkA.
3'-Phosphoadenylyl sulfate <=> Adenylyl sulfate. 3'-Phosphoadenylyl sulfate + H2O <=> Adenylyl sulfate + Orthophosphate (R00508, EC 3.1.3.7). Catalysed by bifunctional oligoribonuclease and PAP phosphatase NrnA: nrnA (SMONO_v1c07740).
Raffinose <=> Melibiose. Raffinose + H2O <=> Melibiose + D-Fructose (R02410, EC 3.2.1.26). Catalysed by beta-fructofuranosidase: scrB.
Stachyose <=> D-Gal alpha 1->6D-Gal alpha 1->6D-Glucose. Stachyose + H2O <=> D-Gal alpha 1->6D-Gal alpha 1->6D-Glucose + D-Fructose (R03635, EC 3.2.1.26). Catalysed by beta-fructofuranosidase: scrB.
sn-Glycerol 3-phosphate <=> Glycerone phosphate. sn-Glycerol 3-phosphate + NAD+ <=> Glycerone phosphate + NADH + H+ (R00842, EC 1.1.1.94). Catalysed by glycerol-3-phosphate dehydrogenase (NAD(P)+): gpsA (SMONO_v1c02440).
sn-Glycerol 3-phosphate <=> Glycerone phosphate. sn-Glycerol 3-phosphate + NADP+ <=> Glycerone phosphate + NADPH + H+ (R00844, EC 1.1.1.94). Catalysed by glycerol-3-phosphate dehydrogenase (NAD(P)+): gpsA.
sn-Glycerol 3-phosphate <=> 1-Acyl-sn-glycerol 3-phosphate. Acyl phosphate + sn-Glycerol 3-phosphate <=> 1-Acyl-sn-glycerol 3-phosphate + Orthophosphate (R12241, EC 2.3.1.275). Catalysed by acyl phosphate:glycerol-3-phosphate acyltransferase: plsY (SMONO_v1c04140).
N-Acetyl-D-glucosamine 6-phosphate <=> D-Glucosamine 6-phosphate. N-Acetyl-D-glucosamine 6-phosphate + H2O <=> D-Glucosamine 6-phosphate + Acetate (R02059, EC 3.5.1.25). Catalysed by N-acetylglucosamine-6-phosphate deacetylase: nagA (SMONO_v1c03840).
CDP-diacylglycerol <=> Phosphatidylglycerophosphate. CDP-diacylglycerol + sn-Glycerol 3-phosphate <=> CMP + Phosphatidylglycerophosphate (R01801, EC 2.7.8.5). Catalysed by CDP-diacylglycerol---glycerol-3-phosphate 3-phosphatidyltransferase: pgsA (SMONO_v1c06890).
D-Glucose 6-phosphate <=> D-Glucose. ATP + D-Glucose <=> ADP + D-Glucose 6-phosphate (R00299, EC 2.7.1.2). Catalysed by glucokinase: glk.
D-Glucose 6-phosphate <=> D-Fructose 6-phosphate (R00771, EC 5.3.1.9). Catalysed by glucose-6-phosphate isomerase: pgi.
Cys-Gly <=> Glycine + L-Cysteine. Cys-Gly + H2O <=> L-Cysteine + Glycine (R00899, EC 3.4.11.1). Catalysed by leucyl aminopeptidase: pepA (SMONO_v1c07580).
R-S-Cysteinylglycine <=> S-Substituted L-cysteine. R-S-Cysteinylglycine + H2O <=> S-Substituted L-cysteine + Glycine (R04951, EC 3.4.11.1). Catalysed by leucyl aminopeptidase: pepA.
L-Asparagine <=> L-Aspartate. ATP + L-Aspartate + Ammonia <=> AMP + Diphosphate + L-Asparagine (R00483, EC 6.3.1.1). Catalysed by aspartate--ammonia ligase: asnA (SMONO_v1c00190).
ITP <=> IMP. ITP + H2O <=> IMP + Diphosphate (R00720, EC 3.6.1.66). Catalysed by XTP/dITP diphosphohydrolase: rdgB.
Nicotinamide-beta-riboside <=> Nicotinamide. Nicotinamide-beta-riboside + Orthophosphate <=> Nicotinamide + alpha-D-Ribose 1-phosphate (R02294, EC 2.4.2.1). Catalysed by purine-nucleoside phosphorylase: deoD.
Nicotinamide D-ribonucleotide <=> NAD+. ATP + Nicotinamide D-ribonucleotide <=> Diphosphate + NAD+ (R00137, EC 2.7.7.18). Catalysed by nicotinate-nucleotide adenylyltransferase: nadD.
Nicotinamide D-ribonucleotide <=> Nicotinate D-ribonucleotide. Nicotinamide D-ribonucleotide + H2O <=> Nicotinate D-ribonucleotide + Ammonia (R02322, EC 3.5.1.42). Catalysed by nicotinamide-nucleotide amidase: cinA (SMONO_v1c02490).
Deoxycytidine <=> Deoxyuridine. Deoxycytidine + H2O <=> Deoxyuridine + Ammonia (R02485, EC 3.5.4.5). Catalysed by cytidine deaminase: cdd.
Deoxyuridine <=> dUMP. ATP + Deoxyuridine <=> ADP + dUMP (R02099, EC 2.7.1.21). Catalysed by thymidine kinase: tdk.
Deoxyuridine <=> Uracil. Deoxyuridine + Orthophosphate <=> Uracil + 2-Deoxy-D-ribose 1-phosphate (R02484, EC 2.4.2.2, 2.4.2.1). Catalysed by pyrimidine-nucleoside phosphorylase: deoA; purine-nucleoside phosphorylase: deoD.
beta-D-Fructose 6-phosphate <=> alpha-D-Glucose 6-phosphate. alpha-D-Glucose 6-phosphate <=> beta-D-Fructose 6-phosphate (R02740, EC 5.3.1.9). Catalysed by glucose-6-phosphate isomerase: pgi.
2-Deoxy-D-ribose 5-phosphate <=> D-Glyceraldehyde 3-phosphate. 2-Deoxy-D-ribose 5-phosphate <=> D-Glyceraldehyde 3-phosphate + Acetaldehyde (R01066, EC 4.1.2.4). Catalysed by deoxyribose-phosphate aldolase: deoC (SMONO_v1c03870).
XTP <=> Xanthosine 5'-phosphate. XTP + H2O <=> Xanthosine 5'-phosphate + Diphosphate (R02720, EC 3.6.1.66). Catalysed by XTP/dITP diphosphohydrolase: rdgB.
Pantetheine <=> Pantetheine 4'-phosphate. ATP + Pantetheine <=> ADP + Pantetheine 4'-phosphate (R02971, EC 2.7.1.33). Catalysed by type III pantothenate kinase: coaX.
3-Mercaptolactate <=> Mercaptopyruvate. 3-Mercaptolactate + NAD+ <=> Mercaptopyruvate + NADH + H+ (R03104, EC 1.1.1.27). Catalysed by L-lactate dehydrogenase: ldh.
D-Allose 6-phosphate <=> D-Allulose 6-phosphate (R09030, EC 5.3.1.6). Catalysed by ribose 5-phosphate isomerase B: rpiB.
L-Selenocysteine <=> L-Alanine + Hydrogen selenide. L-Selenocysteine + Reduced acceptor <=> Hydrogen selenide + L-Alanine + Acceptor (R03599, EC 4.4.1.16). Catalysed by cysteine desulfurase / selenocysteine lyase: sufS (SMONO_v1c06240).
Glutaminyl-tRNA <=> L-Glutamyl-tRNA(Gln). Glutaminyl-tRNA + L-Glutamate + Orthophosphate + ADP <=> L-Glutamyl-tRNA(Gln) + L-Glutamine + ATP + H2O (R03905, EC 6.3.5.7). Catalysed by aspartyl-tRNA(Asn)/glutamyl-tRNA(Gln) amidotransferase subunit A: gatA (SMONO_v1c01140); aspartyl-tRNA(Asn)/glutamyl-tRNA(Gln) amidotransferase subunit B: gatB (SMONO_v1c01150); aspartyl-tRNA(Asn)/glutamyl-tRNA(Gln) amidotransferase subunit C: gatC (SMONO_v1c01130).
L-Glutamyl-tRNA(Gln) <=> L-Glutamate. ATP + L-Glutamate + tRNA(Gln) <=> AMP + Diphosphate + L-Glutamyl-tRNA(Gln) (R03651, EC 6.1.1.24). Catalysed by nondiscriminating glutamyl-tRNA synthetase: gltX.
L-Selenomethionine <=> Selenomethionyl-tRNA(Met). ATP + L-Selenomethionine + tRNA(Met) <=> AMP + Diphosphate + Selenomethionyl-tRNA(Met) (R04773, EC 6.1.1.10). Catalysed by methionyl-tRNA synthetase: metS (SMONO_v1c07940).
(R)-Lipoate <=> Lipoyl-AMP. ATP + (R)-Lipoate <=> Diphosphate + Lipoyl-AMP (R07770, EC 6.3.1.20). Catalysed by lipoate---protein ligase: lplA.
(R)-Lipoate <=> Enzyme N6-(lipoyl)lysine. ATP + (R)-Lipoate + [Lipoyl-carrier protein]-L-lysine <=> Protein N6-(lipoyl)lysine + AMP + Diphosphate (R11143, EC 6.3.1.20). Catalysed by lipoate---protein ligase: lplA.
Acyl-[acyl-carrier protein] <=> Acyl phosphate. Acyl-[acyl-carrier protein] + Orthophosphate <=> Acyl phosphate + Acyl-carrier protein (R12240, EC 2.3.1.274). Catalysed by phosphate acyltransferase: plsX (SMONO_v1c06490).
(R)-Lipoate <=> Lipoylprotein. ATP + (R)-Lipoate + Glycine cleavage system H <=> Lipoylprotein + AMP + Diphosphate (R12433, EC 6.3.1.20). Catalysed by lipoate---protein ligase: lplA.
Dihydrolipoate <=> Dihydrolipoyl-AMP. ATP + Dihydrolipoate <=> Dihydrolipoyl-AMP + Diphosphate (R12434). Catalysed by lipoate---protein ligase: lplA.

## Other genes on the map
atpB (SMONO_v1c00490): F-type H+-transporting ATPase subunit a [K02108]
atpF (SMONO_v1c00510): F-type H+-transporting ATPase subunit b [K02109]
atpE (SMONO_v1c00500): F-type H+-transporting ATPase subunit c [K02110]
atpA (SMONO_v1c00530): F-type H+/Na+-transporting ATPase subunit alpha [K02111; EC 7.1.2.2, 7.2.2.1]
atpD (SMONO_v1c00550): F-type H+/Na+-transporting ATPase subunit beta [K02112; EC 7.1.2.2, 7.2.2.1]
atpH (SMONO_v1c00520): F-type H+-transporting ATPase subunit delta [K02113]
atpC (SMONO_v1c00560): F-type H+-transporting ATPase subunit epsilon [K02114]
atpG (SMONO_v1c00540): F-type H+-transporting ATPase subunit gamma [K02115]
nagB (SMONO_v1c01500): glucosamine-6-phosphate deaminase [K02564; EC 3.5.99.6]

## Modules complete in this genome
Glycolysis, core module involving three-carbon compounds (M00002)
PRPP biosynthesis, ribose-5P => PRPP (M00005)
Glycolysis (Embden-Meyerhof pathway), glucose => pyruvate (M00001)
Coenzyme A biosynthesis, pantothenate => CoA (M00120)
F-type ATPase, prokaryotes and chloroplasts (M00157)
Phosphate acetyltransferase-acetate kinase pathway, acetyl-CoA => acetate (M00579)
Pyruvate oxidation, pyruvate => acetyl-CoA (M00307)
